One subsystem of Path2Models BMID000000141748, a genome-scale metabolic model of Microbacterium testaceum (strain StLB037): 5 reactions and 7 genes.
The model assigns no subsystems; reactions are grouped by the KEGG pathway of their KEGG reaction, so a group may be only a fragment of its pathway. Arrows are two-way because the pipeline did not curate directions.

reaction | equation | compartment | EC | gene rule | PMID
Donor:hydrogen-peroxide oxidoreductase | 4-hydroxycinnamyl alcohol ⇌ p-hydroxyphenyl lignin | intracellular | 1.11.1.21, 1.11.1.7 | MTES_0538 | -
Donor:hydrogen-peroxide oxidoreductase | coniferol ⇌ guaiacyl lignin | intracellular | 1.11.1.21, 1.11.1.7 | MTES_0538 | -
Donor:hydrogen-peroxide oxidoreductase | sinapyl alcohol ⇌ syringal lignin | intracellular | 1.11.1.21, 1.11.1.7 | MTES_0538 | -
beta-D-Glucosyl-2-coumarinate glucohydrolase | H2O + cis-beta-D-glucosyl-2-hydroxycinnamate ⇌ cis-2-coumarate + D-glucopyranose | intracellular | 3.2.1.21 | MTES_1223 or MTES_1715 or MTES_1988 or MTES_2035 or MTES_2221 or MTES_2447 | -
R04999 | H2O + coumarin ⇌ H(+) + cis-2-coumarate | intracellular | - | - | -

Subsystem: Phenylpropanoid biosynthesis